Path2Models BMID000000142701: Nicotinate and nicotinamide metabolism
Organism: Listeria monocytogenes SLCC2376
17 reactions and 13 genes.
The model assigns no subsystems; reactions are grouped by the KEGG pathway of their KEGG reaction, so a group may be only a fragment of its pathway. Arrows are two-way because the pipeline did not curate directions.

- H(+) + hydrogen peroxide + Iminoaspartate <-> dioxygen + L-aspartate(1-) in the intracellular. L-aspartate:oxygen oxidoreductase (EC 1.4.3.16), encoded by LMOSLCC2376_1978.
- H(+) + H(+) + Iminoaspartate + NADPH <-> L-aspartate(1-) + NADP(+) in the intracellular. L-aspartate:NADP+ oxidoreductase (deaminating) (EC 1.4.1.21), encoded by LMOSLCC2376_1978.
- H(+) + H(+) + NADH(2-) + Iminoaspartate <-> L-aspartate(1-) + NAD(+) in the intracellular. L-aspartate:NAD+ oxidoreductase (deaminating) (EC 1.4.1.21), encoded by LMOSLCC2376_1978.
- H(+) + diphosphate(3-) + AMP + NAD(+) <-> NH4(+) + ATP + deamido-NAD(2-) in the intracellular. deamido-NAD+:ammonia ligase (AMP-forming) (EC 6.3.1.5, 6.3.5.1), encoded by LMOSLCC2376_1058.
- H(+) + nicotinate beta-D-ribonucleotide + ATP <-> diphosphate(3-) + deamido-NAD(2-) in the intracellular. ATP:nicotinamide-nucleotide adenylyltransferase (EC 2.7.7.1, 2.7.7.18), encoded by LMOSLCC2376_1443.
- H2O + ATP + deamido-NAD(2-) + L-glutamine zwitterion <-> H(+) + diphosphate(3-) + AMP + NAD(+) + L-glutamate in the intracellular. Deamido-NAD+:L-glutamine amido-ligase (AMP-forming) (EC 6.3.1.5, 6.3.5.1), encoded by LMOSLCC2376_1058.
- H(+) + ATP + beta-nicotinamide D-ribonucleotide <-> diphosphate(3-) + NAD(+) in the intracellular. ATP:nicotinamide-nucleotide adenylyltransferase (EC 2.7.7.1, 2.7.7.18), encoded by LMOSLCC2376_1443.
- H(+) + NADP(+) + ADP <-> ATP + NAD(+) in the intracellular. ATP:NAD+ 2'-phosphotransferase (EC 2.7.1.23), encoded by LMOSLCC2376_0939 or LMOSLCC2376_1545.
- NADPH + NAD(+) <-> NADH(2-) + NADP(+) in the intracellular. NADPH:NAD+ oxidoreductase (EC 1.6.1.1, 1.6.1.2), encoded by LMOSLCC2376_0939 or LMOSLCC2376_1545.
- 2 H(+) + 5-phosphoribosyl diphosphate + quinolinate(2-) <-> diphosphate(3-) + CO(2) + nicotinate beta-D-ribonucleotide in the intracellular. Nicotinate-nucleotide:pyrophosphate phosphoribosyltransferase (carboxylating) (EC 2.4.2.19), encoded by LMOSLCC2376_1979.
- nicotinate beta-D-ribonucleotide + H2O <-> beta-D-ribosylnicotinate + phosphate in the intracellular. Nicotinate D-ribonucleotide phosphohydrolase (EC 3.1.3.5), encoded by LMOSLCC2376_0112 or LMOSLCC2376_0283.
- H(+) + nicotinate + alpha-D-ribose 1-phosphate(2-) <-> beta-D-ribosylnicotinate + phosphate in the intracellular. Nicotinate D-ribonucleoside:orthophosphate ribosyltransferase (EC 2.4.2.1), encoded by LMOSLCC2376_1818 or LMOSLCC2376_1915.
- H(+) + nicotinate + 5-phosphoribosyl diphosphate <-> diphosphate(3-) + nicotinate beta-D-ribonucleotide in the intracellular. Nicotinate D-ribonucleotide:diphosphate phosphoribosyltransferase (EC 2.4.2.11), encoded by LMOSLCC2376_1057.
- H2O + nicotinamide <-> NH4(+) + nicotinate in the intracellular. Nicotinamide amidohydrolase (EC 3.5.1.19), encoded by LMOSLCC2376_2465.
- Iminoaspartate + glycerone phosphate <-> 2 H2O + quinolinate(2-) + phosphate in the intracellular. glycerone phosphate:iminosuccinate alkyltransferase (cyclizing) (EC 2.5.1.72), encoded by LMOSLCC2376_1980.
- H2O + beta-nicotinamide D-ribonucleotide <-> beta-nicotinamide D-riboside + phosphate in the intracellular. Nicotinamide ribonucleotide phosphohydrolase (EC 3.1.3.5), encoded by LMOSLCC2376_0112 or LMOSLCC2376_0283.
- H(+) + nicotinamide + alpha-D-ribose 1-phosphate(2-) <-> beta-nicotinamide D-riboside + phosphate in the intracellular. N-Ribosylnicotinamide:orthophosphate ribosyltransferase (EC 2.4.2.1), encoded by LMOSLCC2376_1818 or LMOSLCC2376_1915.